One subsystem of Lactobacillus rhamnosus strain RI-004 (Tjmoutinho/Lactobacillus), a genome-scale metabolic model of Lacticaseibacillus rhamnosus: 3 reactions and 4 genes.
The model file names no subsystems; reactions are grouped by the subsystem or pathway that their identifiers have in BiGG, VMH, KEGG or MetaCyc, so a group may be only a fragment of its pathway.

- D-Mucic acid → H2O + 5-Dehydro-4-deoxy-D-glucarate in the cytosol. galactarate hydro-lyase (5-dehydro-4-deoxy-D-glucarate-forming) (EC 4.2.1.42), encoded by 47715_._244_._peg_._1533 or 47715_._244_._peg_._2394.
- H2O + L-Ascorbate 6-phosphate → 3-keto-L-gulonate-6-phosphate in the cytosol. L-ascorbate 6-phosphate lactonase (EC 3.1.1.-), encoded by 47715_._244_._peg_._842.
- Phosphate + H+ + GDP-L-galactose ⇌ GDP + L-Galactose 1-phosphate in the cytosol. rxn07493 (EC 2.7.7.-, 2.7.7.69), encoded by 47715_._244_._peg_._2570.

Genes: 47715_._244_._peg_._1533, 47715_._244_._peg_._2394, 47715_._244_._peg_._842, 47715_._244_._peg_._2570

Subsystem: Ascorbate and aldarate metabolism